# Cyanoamino acid metabolism - Kosakonia sp. CCTCC M2018092
KEGG pathway kot00460
Organism: Kosakonia sp. CCTCC M2018092 (Prokaryotes > Bacteria > Enterobacteria > Kosakonia)
Derived from the reference map by orthology, which does not show that the pathway is active here.
Class: Metabolism > Metabolism of other amino acids

Reactions
  L-Aspartate => L-Asparagine. ATP + L-Aspartate + Ammonia <=> AMP + Diphosphate + L-Asparagine (R00483, EC 6.3.1.1). Catalysed by aspartate--ammonia ligase: EH164_22235.
  L-Asparagine => L-Aspartate. L-Asparagine + H2O <=> L-Aspartate + Ammonia (R00485, EC 3.5.1.1). Catalysed by L-asparaginase: EH164_13060.
  3-Cyano-L-alanine => gamma-Glutamyl-beta-cyanoalanine. 3-Cyano-L-alanine + L-Glutamate <=> gamma-Glutamyl-beta-cyanoalanine + H2O (R03970, EC 2.3.2.2). Catalysed by gamma-glutamyltranspeptidase / glutathione hydrolase: EH164_17745, EH164_01440.
  3-Aminopropiononitrile => gamma-Glutamyl-beta-aminopropiononitrile. 3-Aminopropiononitrile + L-Glutamate <=> gamma-Glutamyl-beta-aminopropiononitrile + H2O (R03971, EC 2.3.2.2). Catalysed by gamma-glutamyltranspeptidase / glutathione hydrolase: EH164_17745, EH164_01440.
  Dhurrin => (S)-4-Hydroxymandelonitrile. Dhurrin + H2O <=> (S)-4-Hydroxymandelonitrile + beta-D-Glucose (R10035, EC 3.2.1.21). Catalysed by beta-glucosidase: bglX (EH164_07690).
  Glycine <=> L-Serine. 5,10-Methylenetetrahydrofolate + Glycine + H2O <=> Tetrahydrofolate + L-Serine (R00945, EC 2.1.2.1). Catalysed by glycine hydroxymethyltransferase: EH164_05660.
  Prunasin => Mandelonitrile. Prunasin + H2O <=> Mandelonitrile + D-Glucose (R02558, EC 3.2.1.21). Catalysed by beta-glucosidase: bglX.
  Amygdalin => Prunasin. Prunasin + D-Glucose <=> Amygdalin + H2O (R02985, EC 3.2.1.21). Catalysed by beta-glucosidase: bglX.
  Lotaustralin => (2R)-2-Hydroxy-2-methylbutanenitrile. Lotaustralin + H2O <=> (2R)-2-Hydroxy-2-methylbutanenitrile + beta-D-Glucose (R10039, EC 3.2.1.21). Catalysed by beta-glucosidase: bglX.
  Linamarin => Acetone cyanohydrin. Linamarin + H2O <=> Acetone cyanohydrin + beta-D-Glucose (R10040, EC 3.2.1.21). Catalysed by beta-glucosidase: bglX.
